One subsystem of Lreu_ATCC53608 (Lactobacillus_reuteri_MM41A_GEM), a genome-scale metabolic model of Limosilactobacillus reuteri: 5 reactions and 22 genes.
The model file names no subsystems; reactions are grouped by the subsystem or pathway that their identifiers have in BiGG, VMH, KEGG or MetaCyc, so a group may be only a fragment of its pathway.

reaction | equation | compartment | EC | gene rule | PMID
Acetate kinase | Acetate + ATP <=> Acetyl phosphate + ADP | cytosol | 2.7.2.1, 2.7.2.15 | (((LLMG_RS11480_missing or LRATCC53608_RS06890) or (b1849_missing or LRATCC53608_RS06890 or b3115_missing)) or (LRATCC53608_RS06890 or lp_0210_missing or lp_0310_missing)) or (LRATCC53608_RS06890 or LRATCC53608_RS01455) | -
Phosphotransacetylase | Acetyl-CoA + Phosphate <=> Acetyl phosphate + Coenzyme A | cytosol | 2.3.1.8 | LRATCC53608_RS07760 or b2458_missing | -
Alcohol dehydrogenase (ethanol) | Ethanol + Nicotinamide adenine dinucleotide <=> Acetaldehyde + H+ + Nicotinamide adenine dinucleotide - reduced | cytosol | 1.1.1.1, 1.1.1.71 | (((LLMG_RS04865_missing or LRATCC53608_RS08200) or (LRATCC53608_RS08200 or LRATCC53608_RS02545)) or (lp_2873_missing or lp_1665_missing or LRATCC53608_RS08200)) or (LRATCC53608_RS07935 or LAR_RS08475_missing or LRATCC53608_RS08200) | -
Acetaldehyde dehydrogenase (acetylating) | Acetaldehyde + Coenzyme A + Nicotinamide adenine dinucleotide <=> Acetyl-CoA + H+ + Nicotinamide adenine dinucleotide - reduced | cytosol | 1.2.1.10 | (b0351_missing or LRATCC53608_RS08200) or (LRATCC53608_RS08200 or lp_0329_missing) | -
D-lactate dehydrogenase | D-Lactate + Nicotinamide adenine dinucleotide <=> H+ + Nicotinamide adenine dinucleotide - reduced + Pyruvate | cytosol | 1.1.1.28 | LRATCC53608_RS01675 or LAR_RS00220_missing or LRATCC53608_RS06165 or LRATCC53608_RS01985 | -

Subsystem: Pyruvate metabolism